Cysteine Metabolism in Escherichia coli str. K-12 substr. MG1655
Subsystem of iML1515_trimmed_acetate_fva99 (PhysiCelldFBA/dfba_sbml_models), a genome-scale metabolic model of Escherichia coli str. K-12 substr. MG1655. It holds 10 reactions and 22 genes.
The model file names no subsystems; reactions are grouped by the subsystem or pathway that their identifiers have in BiGG, VMH, KEGG or MetaCyc, so a group may be only a fragment of its pathway.

reaction | equation | compartment | EC | gene rule | PMID
SADT2: Sulfate adenyltransferase | ATP + GTP + H2O + Sulfate → Adenosine 5'-phosphosulfate + GDP + Phosphate + Diphosphate | cytosol | 2.7.7.4 | cysD and cysN | -
ADSK: Adenylyl-sulfate kinase | Adenosine 5'-phosphosulfate + ATP → ADP + H+ + 3'-Phosphoadenylyl sulfate | cytosol | 2.7.1.25 | cysC | -
PAPSR: Phosphoadenylyl-sulfate reductase (thioredoxin) | 3'-Phosphoadenylyl sulfate + Reduced thioredoxin → 2 H+ + Adenosine 3',5'-bisphosphate + Sulfite + Oxidized thioredoxin | cytosol | 1.8.4.8 | (trxC and cysH) or (trxA and cysH) | -
BPNT: 3',5'-bisphosphate nucleotidase | H2O + Adenosine 3',5'-bisphosphate → AMP + Phosphate | cytosol | 3.1.3.7, 3.1.3.97 | cysQ | -
SULR: Sulfite reductase (NADPH2) | 5 H+ + 3 NADPH + Sulfite → 3 H2O + Hydrogen sulfide + 3 NADP+ | cytosol | 1.8.1.2 | cysJ and cysI | -
CYSS: Cysteine synthase | O-Acetyl-L-serine + Hydrogen sulfide → Acetate + L-Cysteine + H+ | cytosol | 2.5.1.47, 2.5.1.65 | cysM or cysK | -
CYSDS: Cysteine Desulfhydrase | L-Cysteine + H2O → Hydrogen sulfide + Ammonium + Pyruvate | cytosol | 4.4.1.28, 4.4.1.8, 4.4.1.1 | metC or tnaA | -
PAPSR2: Phosphoadenylyl-sulfate reductase (glutaredoxin) | Glutaredoxin (reduced) + 3'-Phosphoadenylyl sulfate → Glutaredoxin (oxidized) + 2 H+ + Adenosine 3',5'-bisphosphate + Sulfite | cytosol | 1.8.4.8 | (grxC and cysH) or (grxA and cysH) or (grxB and cysH) or (grxD and cysH) | -
SERAT: Serine O-acetyltransferase | Acetyl-CoA + L-Serine → O-Acetyl-L-serine + CoA | cytosol | 2.3.1.30 | cysE | -
AMPTASECG: Alanyl aminopeptidase (cys-gly) | Cys Gly + H2O → L-Cysteine + Glycine | cytosol | 3.4.11.2, 3.4.13.18, 3.4.11.23, 3.4.11.1, 3.4.13.- | pepN or pepA or pepB or pepD | -